One subsystem of AUG15_reduced_model_CF_ZeLa_P4_Bio144 (LewisLabUCSD/iCHO3K), a genome-scale metabolic model of an organism or community that the file does not name: 28 reactions and 24 genes.

1. N-acetyl-glucosamine golgi transport
   n-acetyl-d-glucosamine [Golgi apparatus] <=> n-acetyl-d-glucosamine [cytosol]
   Genes: Abcc1

2. ceramide transport protein
   d-glucosyl-n-acylsphingosine [cytosol] <=> d-glucosyl-n-acylsphingosine [Golgi apparatus]
   Genes: Cert1

3. CMP-Sia Golgi transport via CMP antiport
   cmp c9h12n3o8p [Golgi apparatus] + cmp-n-acetylneuraminate [cytosol] <=> cmp-n-acetylneuraminate [Golgi apparatus] + cmp c9h12n3o8p [cytosol]
   Genes: Slc35a1

4. F1alpha transport (from golgi to lysosome)
   f1alpha [Golgi apparatus] <=> f1alpha [lysosome]

5. blood group intracellular transport
   (gal)4 (glc)1 (glcnac)2 (lfuc)1 (cer)1 (14) [Golgi apparatus] <=> (gal)4 (glc)1 (glcnac)2 (lfuc)1 (cer)1 (14) [cytosol]

6. GDPFuc Golgi transport via GMP antiport
   gdp-l-fucose [cytosol] + gmp c10h12n5o8p [Golgi apparatus] <=> gdp-l-fucose [Golgi apparatus] + gmp c10h12n5o8p [cytosol]
   Genes: Slc35c1

7. GDP cytosol - golgi transport
   gdp c10h12n5o11p2 [cytosol] <=> gdp c10h12n5o11p2 [Golgi apparatus]

8. glucose transport, Golgi apparatus
   d-glucose [cytosol] <=> d-glucose [Golgi apparatus]
   Genes: Slc2a1 or Slc50a1

9. H2O transport, Golgi apparatus
   h2o [cytosol] <=> h2o [Golgi apparatus]

10. HMR_6578
   atp c10h12n5o13p3 [Golgi apparatus] <=> atp c10h12n5o13p3 [cytosol]
   Genes: Arcn1 or Cope or Copa or Copb1 or Copg2 or Copg1 or Copb2

11. HMR_7743
   H+ [cytosol] + gdp c10h12n5o11p2 [cytosol] <=> H+ [Golgi apparatus] + gdp c10h12n5o11p2 [Golgi apparatus]
   Genes: Kpna6 or Xpo7 or Xpo6

12. mannose efflux from Golgi apparatus
   d-mannose [Golgi apparatus] => d-mannose [cytosol]

13. 3'-Phosphoadenylyl sufate Golgi transport
   3'-phosphoadenosine 5'-phosphosulfate; (2r,3s,4r,5r)-5-(6-amino-9h-purin-9-yl)-4-hydroxy-2-({[(sulfonatooxy)phosphinato]oxy}methyl)oxolan-3-yl phosphate [cytosol] <=> 3'-phosphoadenosine 5'-phosphosulfate; (2r,3s,4r,5r)-5-(6-amino-9h-purin-9-yl)-4-hydroxy-2-({[(sulfonatooxy)phosphinato]oxy}methyl)oxolan-3-yl phosphate [Golgi apparatus]
   Genes: Slc35b2

14. adenosine 3',5'-bisphosphate Golgi transport
   adenosine 3',5'-bismonophosphate [Golgi apparatus] => adenosine 3',5'-bismonophosphate [cytosol]

15. phosphate transport, Golgi apparatus
   phosphate [Golgi apparatus] => phosphate [cytosol]

16. SameRxns108
   1-phosphatidyl-1d-myo-inositol(1-) [Golgi apparatus] <=> 1-phosphatidyl-1d-myo-inositol(1-) [cytosol]

17. SameRxns109
   phosphatidylinositol 4,5-bisphosphate [Golgi apparatus] <=> phosphatidylinositol 4,5-bisphosphate [cytosol]

18. SameRxns148
   trihexosyl ceramide [cytosol] <=> trihexosyl ceramide [Golgi apparatus]

19. SameRxns165
   atp c10h12n5o13p3 [Golgi apparatus] <=> atp c10h12n5o13p3 [extracellular space]

20. Ser/Thr transport (from golgi to lysosome)
   protein-linked serine or threonine residue (o-glycosylation site) [Golgi apparatus] <=> protein-linked serine or threonine residue (o-glycosylation site) [lysosome]

21. Xyl-L-Ser (protein) transport from endoplasmic reticulum to Golgi apparatus
   xyl-l-ser (protein) [endoplasmic reticulum] => xyl-l-ser (protein) [Golgi apparatus]

22. HMR 7330
   (glcnac)7 (man)3 (asn)1 [Golgi apparatus] => (glcnac)7 (man)3 (asn)1 [extracellular space]

23. cholesterol efflux (ATP depedent), golgi
   atp c10h12n5o13p3 [cytosol] + h2o [cytosol] + chsterol c [Golgi apparatus] => H+ [cytosol] + phosphate [cytosol] + adp c10h12n5o10p2 [cytosol] + chsterol c [cytosol]
   Genes: Abca1

24. HMR 1916
   chsterol c [cytosol] <=> chsterol c [Golgi apparatus]
   Genes: Npc1 or Npc2

25. UDP-Gal Golgi transport via CMP antiport
   udpgalactose [cytosol] + ump c9h11n2o9p [Golgi apparatus] <=> ump c9h11n2o9p [cytosol] + udpgalactose [Golgi apparatus]
   Genes: Slc35a2

26. UDPGlcA Golgi transport via UMP antiport
   ump c9h11n2o9p [cytosol] + udp-d-glucuronate [Golgi apparatus] <=> udp-d-glucuronate [cytosol] + ump c9h11n2o9p [Golgi apparatus]

27. UDP-GalNAc Golgi transport via CMP antiport
   udp-n-acetyl-d-galactosamine [cytosol] + ump c9h11n2o9p [Golgi apparatus] <=> ump c9h11n2o9p [cytosol] + udp-n-acetyl-d-galactosamine [Golgi apparatus]
   Genes: Slc35a2

28. UDP-GlcNAc Golgi transport via CMP antiport
   udp-n-acetyl-d-glucosamine [cytosol] + ump c9h11n2o9p [Golgi apparatus] <=> ump c9h11n2o9p [cytosol] + udp-n-acetyl-d-glucosamine [Golgi apparatus]
   Genes: Slc35a3 or Slc35b4 or Slc35d2

Genes: Abcc1, Cert1, Abca1, Slc35a1, Slc35c1, Slc2a1, Slc50a1, Npc1, Npc2, Arcn1, Cope, Copa, Copb1, Copg2, Copg1, Copb2, Kpna6, Xpo7, Xpo6, Slc35b2, Slc35a2, Slc35a3, Slc35b4, Slc35d2

Subsystem: TRANSPORT, GOLGI APPARATUS